A KEGG organism pathway
Organism: Pieris brassicae (large cabbage white) (Eukaryotes > Animals > Insects > Lepidoptera)
Projected from a reference pathway through KEGG orthologs, so not all of it need apply to this organism.

Reaction sequence 1
1) D-Fructose 6-phosphate => D-Glucosamine 6-phosphate. L-Glutamine + D-Fructose 6-phosphate <=> L-Glutamate + D-Glucosamine 6-phosphate (R00768, EC 2.6.1.16). Catalysed by glutamine---fructose-6-phosphate transaminase (isomerizing): 123717791.
2) D-Glucosamine 6-phosphate => N-Acetyl-D-glucosamine 6-phosphate. Acetyl-CoA + D-Glucosamine 6-phosphate <=> CoA + N-Acetyl-D-glucosamine 6-phosphate (R02058, EC 2.3.1.4). Catalysed by glucosamine-phosphate N-acetyltransferase: Gnpnat (123716303).
3) N-Acetyl-D-glucosamine 6-phosphate <=> N-Acetyl-alpha-D-glucosamine 1-phosphate (R08193, EC 5.4.2.3). Catalysed by phosphoacetylglucosamine mutase: nst (123720230).
4) N-Acetyl-alpha-D-glucosamine 1-phosphate => UDP-N-acetyl-alpha-D-glucosamine. UTP + N-Acetyl-alpha-D-glucosamine 1-phosphate <=> Diphosphate + UDP-N-acetyl-alpha-D-glucosamine (R00416, EC 2.7.7.23). Catalysed by UDP-N-acetylglucosamine/UDP-N-acetylgalactosamine diphosphorylase: mmy (123715408).

Reaction sequence 2
1) alpha-D-Glucose => alpha-D-Glucose 6-phosphate. ATP + alpha-D-Glucose <=> ADP + alpha-D-Glucose 6-phosphate (R01786, EC 2.7.1.1). Catalysed by hexokinase: 123710807, Hex-A (123712986), 123719054.
2) alpha-D-Glucose 6-phosphate => D-Glucose 1-phosphate. D-Glucose 1-phosphate <=> alpha-D-Glucose 6-phosphate (R00959, EC 5.4.2.2). Catalysed by phosphoglucomutase: Pgm1 (123713384); phosphoglucomutase / phosphopentomutase: Pgm2a (123708730).
3) D-Glucose 1-phosphate => UDP-glucose. UTP + D-Glucose 1-phosphate <=> Diphosphate + UDP-glucose (R00289, EC 2.7.7.9). Catalysed by UTP--glucose-1-phosphate uridylyltransferase: UGP (123710445).

Reaction sequence 3
1) D-Mannose => D-Mannose 6-phosphate. ATP + D-Mannose <=> ADP + D-Mannose 6-phosphate (R01326, EC 2.7.1.1). Catalysed by hexokinase: 123710807, Hex-A, 123719054.
2) D-Mannose 6-phosphate <=> D-Mannose 1-phosphate (R01818, EC 5.4.2.8). Catalysed by phosphomannomutase: Pmm2 (123712072).
3) D-Mannose 1-phosphate => GDP-mannose. GTP + D-Mannose 1-phosphate <=> Diphosphate + GDP-mannose (R00885, EC 2.7.7.13). Catalysed by mannose-1-phosphate guanylyltransferase: Gmppb (123710130), Gmppa (123714626).

Reaction sequence 4
1) alpha-D-Galactose => alpha-D-Galactose 1-phosphate. ATP + alpha-D-Galactose <=> ADP + alpha-D-Galactose 1-phosphate (R01092, EC 2.7.1.6). Catalysed by galactokinase: 123711827.
2) alpha-D-Galactose 1-phosphate => UDP-alpha-D-galactose. UDP-glucose + alpha-D-Galactose 1-phosphate <=> D-Glucose 1-phosphate + UDP-alpha-D-galactose (R00955, EC 2.7.7.12). Catalysed by UDPglucose--hexose-1-phosphate uridylyltransferase: Galt (123720798).

Reaction sequence 5
1) GDP-mannose => GDP-4-dehydro-6-deoxy-D-mannose. GDP-mannose <=> GDP-4-dehydro-6-deoxy-D-mannose + H2O (R00888, EC 4.2.1.47). Catalysed by GDPmannose 4,6-dehydratase: Gmd (123716475).
2) GDP-4-dehydro-6-deoxy-D-mannose => GDP-L-fucose. GDP-L-fucose + NADP+ <=> GDP-4-dehydro-6-deoxy-D-mannose + NADPH + H+ (R05692, EC 1.1.1.271). Catalysed by GDP-L-fucose synthase: Gmer (123712431).

Reaction sequence 6 (genes listed for only part of it)
1) UDP-glucose => UDP-glucuronate. UDP-glucose + H2O + 2 NAD+ <=> UDP-glucuronate + 2 NADH + 2 H+ (R00286, EC 1.1.1.22). Catalysed by UDPglucose 6-dehydrogenase: sgl (123718099).
2) UDP-glucuronate => UDP-D-xylose. UDP-glucuronate <=> UDP-D-xylose + CO2 (R01384, EC 4.1.1.35). Catalysed by UDP-glucuronate decarboxylase: Uxs (123717654).
3) UDP-D-xylose <=> UDP-L-arabinose. Reaction R01473. No gene is listed for this step.

Further reactions
- N-Acetyl-D-mannosamine 6-phosphate => N-Acetylneuraminate 9-phosphate. N-Acetylneuraminate 9-phosphate + Orthophosphate <=> N-Acetyl-D-mannosamine 6-phosphate + Phosphoenolpyruvate + H2O (R04435, EC 2.5.1.56, 2.5.1.57). Catalysed by sialic acid synthase: NANS (123716686).
- D-Fructose 6-phosphate <=> D-Mannose 6-phosphate. D-Mannose 6-phosphate <=> D-Fructose 6-phosphate (R00772, EC 5.3.1.8). Catalysed by mannose-6-phosphate isomerase: Mpi (123708756).
- N-Acetyl-alpha-D-galactosamine 1-phosphate => UDP-N-acetyl-D-galactosamine. UTP + N-Acetyl-alpha-D-galactosamine 1-phosphate <=> Diphosphate + UDP-N-acetyl-D-galactosamine (R10183, EC 2.7.7.83). Catalysed by UDP-N-acetylglucosamine/UDP-N-acetylgalactosamine diphosphorylase: mmy.
- D-Mannose 6-phosphate => 3-Deoxy-D-glycero-D-galacto-non-2-ulopyranosonate 9-phosphate. Phosphoenolpyruvate + D-Mannose 6-phosphate + H2O <=> 3-Deoxy-D-glycero-D-galacto-non-2-ulopyranosonate 9-phosphate + Orthophosphate (R11439, EC 2.5.1.132). Catalysed by sialic acid synthase: NANS.
- myo-Inositol => D-Glucuronate. myo-Inositol + Oxygen <=> D-Glucuronate + H2O (R01184, EC 1.13.99.1). Catalysed by inositol oxygenase: 123713865, 123713866.
- N-Acetyl-D-glucosamine => N-Acetyl-D-glucosamine 6-phosphate. ATP + N-Acetyl-D-glucosamine <=> ADP + N-Acetyl-D-glucosamine 6-phosphate (R01201, EC 2.7.1.59). Catalysed by N-acetylglucosamine kinase: 123720863.
- UDP-glucose <=> UDP-alpha-D-galactose (R00291, EC 5.1.3.2). Catalysed by UDP-glucose 4-epimerase: 123713786, Gale (123714362).
- alpha-D-Glucose 6-phosphate <=> D-Fructose 6-phosphate (R13199, EC 5.3.1.9). Catalysed by glucose-6-phosphate isomerase: Pgi (123707633).
- D-Fructose => D-Fructose 6-phosphate. ATP + D-Fructose <=> ADP + D-Fructose 6-phosphate (R00760, EC 2.7.1.1). Catalysed by hexokinase: 123710807, Hex-A, 123719054.
- D-Glucosamine => D-Glucosamine 6-phosphate. ATP + D-Glucosamine <=> ADP + D-Glucosamine 6-phosphate (R01961, EC 2.7.1.1). Catalysed by hexokinase: 123710807, Hex-A, 123719054.
- N-Acetyl-D-galactosamine => N-Acetyl-alpha-D-galactosamine 1-phosphate. N-Acetyl-D-galactosamine + ATP <=> N-Acetyl-alpha-D-galactosamine 1-phosphate + ADP (R08967, EC 2.7.1.157). Catalysed by N-acetylgalactosamine kinase: Galk (123714578).

The pathway described above: Biosynthesis of nucleotide sugars - Pieris brassicae (large cabbage white)
KEGG pathway pbx01250
Class: Pathway map

Modules complete in this genome
- UDP-Glc biosynthesis, Glc => UDP-Glc (M00549)
- UDP-Gal biosynthesis, Gal => UDP-Gal (M00554)
- UDP-GlcNAc biosynthesis, eukaryotes, Fru-6P => UDP-GlcNAc (M00892)
- GDP-L-Fuc biosynthesis, GDP-Man => GDP-L-Fuc (M01016)
- UDP-GlcNAc biosynthesis, GlcNAc => UDP-GlcNAc (M01003)
- GDP-Man biosynthesis, Man => GDP-Man (M01015)
- GDP-Man biosynthesis, Fru-6P => GDP-Man (M01000)
